AGORA2 Lactobacillus curvatus JCM 1096 DSM 20019: Starch and sucrose metabolism
Organism: Lactobacillus curvatus JCM 1096 DSM 20019
9 reactions and 7 genes.
Reactions are grouped by the subsystem they have in other AGORA2 strains.

1. 1,4-beta-D-Glucan glucohydrolase (BGLA), EC 3.2.1.21
   cellobiose + H2O -> 2 D-glucose  (cytoplasm)
   Genes: FC08_RS06005 or FC08_RS06905 or FC08_RS03045 or FC08_RS08085

2. beta-glucosidase (methyl-alpha-D-glucoside) (MADGBG), EC 3.2.1.21
   H2O + alpha-Methyl-D-glucoside <-> D-glucose + methanol  (cytoplasm)
   Genes: FC08_RS06005 or FC08_RS08085 or FC08_RS03045 or FC08_RS06905

3. beta-glucosidase (MBDGBG), EC 3.2.1.21
   H2O + beta-Methylglucoside <-> D-glucose + methanol  (cytoplasm)
   Genes: FC08_RS06005 or FC08_RS08085 or FC08_RS06905 or FC08_RS03045

4. Maltose phosphorylase (MLTP4), EC 2.4.1.8
   Maltose + phosphate <-> beta D-Glucose 1-phosphate + D-glucose  (cytoplasm)
   Genes: FC08_RS07315 and FC08_RS07315

5. alpha,alpha-Trehalose:orthophosphate beta-D-glucosyltransferase (TREGLUDR2), EC 2.4.1.64
   phosphate + Trehalose <-> beta D-Glucose 1-phosphate + D-glucose  (cytoplasm)
   Genes: FC08_RS07315 and FC08_RS07315

6. beta-fructofuranosidase (FFSD), EC 3.2.1.26
   H2O + Sucrose 6-phosphate -> D-Fructose + D-Glucose 6-phosphate  (cytoplasm)

7. maltose-6-phosphate hydrolase (MALT6PH), EC 3.2.1.122
   H2O + Maltose 6-phosphate -> D-Glucose 6-phosphate + D-glucose  (cytoplasm)

8. maltose O-acetyltransferase (MALTATr), EC 2.3.1.79
   Acetyl-CoA + Maltose <-> Acetyl-maltose + CoA  (cytoplasm)
   Genes: FC08_RS02750

9. trehalose-6-phosphate hydrolase (TRE6PH), EC 3.2.1.93
   H2O + alpha,alpha-Trehalose 6-phosphate -> D-Glucose 6-phosphate + D-glucose  (cytoplasm)
   Genes: FC08_RS00135

Genes: FC08_RS06005, FC08_RS06905, FC08_RS03045, FC08_RS08085, FC08_RS02750, FC08_RS07315, FC08_RS00135